tRNA Charging in Streptomyces coelicolor A3(2)
Subsystem of sco_target_model_sco (kaist-sbml/gem), a genome-scale metabolic model of Streptomyces coelicolor A3(2). It holds 18 reactions and 25 genes.

1. Alanyl-tRNA synthetase (ALATRS), EC 6.1.1.7
   L-Alanine + tRNA(Ala) + ATP → Diphosphate + AMP + L-Alanyl-tRNA(Ala)  (cytoplasm)
   Genes: SCO7600 or SCO1501

2. Arginyl-tRNA synthetase (ARGTRS), EC 6.1.1.19
   tRNA(Arg) + ATP + L-Arginine → Diphosphate + L-Arginyl-tRNA(Arg) + AMP  (cytoplasm)
   Genes: SCO3304

3. Aspartyl-tRNA synthetase (ASPTRS), EC 6.1.1.12, 6.1.1.23
   tRNA(Asp) + L-Aspartate + ATP → Diphosphate + L-Aspartyl-tRNA(Asp) + AMP  (cytoplasm)
   Genes: SCO3795

4. Cysteinyl-tRNA synthetase (CYSTRS), EC 6.1.1.15, 6.1.1.16
   L-Cysteine + tRNA(Cys) + ATP → L-Cysteinyl-tRNA(Cys) + Diphosphate + AMP  (cytoplasm)
   Genes: SCO1663 or SCO4235

5. Glycyl-tRNA synthetase (GLYTRS), EC 6.1.1.14
   ATP + Glycine + tRNA(Gly) → Diphosphate + AMP + Glycyl-tRNA(Gly)  (cytoplasm)
   Genes: SCO2504

6. Histidyl-tRNA synthetase (HISTRS), EC 6.1.1.21
   L-Histidine + ATP + tRNA(His) → L-Histidyl-tRNA(His) + Diphosphate + AMP  (cytoplasm)
   Genes: SCO1508

7. Isoleucyl-tRNA synthetase (ILETRS), EC 6.1.1.5
   L-Isoleucine + tRNA(Ile) + ATP → L-Isoleucyl-tRNA(Ile) + Diphosphate + AMP  (cytoplasm)
   Genes: SCO2076

8. Leucyl-tRNA synthetase (LEUTRS), EC 6.1.1.4
   tRNA(Leu) + ATP + L-Leucine → Diphosphate + AMP + L-Leucyl-tRNA(Leu)  (cytoplasm)
   Genes: SCO2571

9. Lysyl-tRNA synthetase (LYSTRS), EC 6.1.1.6
   tRNA(Lys) + L-Lysine + ATP → L-Lysine-tRNA (Lys) + Diphosphate + AMP  (cytoplasm)
   Genes: SCO3303 or SCO6384 or SCO3397

10. Methionyl-tRNA synthetase (METTRS), EC 6.1.1.10
   L-Methionine + tRNA(Met) + ATP → Diphosphate + AMP + L-Methionyl-tRNA (Met)  (cytoplasm)
   Genes: SCO3792

11. Methionyl-tRNA formyltransferase (FMETTRS), EC 2.1.2.9
   10-Formyltetrahydrofolate + L-Methionyl-tRNA (Met) → H+ + N-Formylmethionyl-tRNA + 5,6,7,8-Tetrahydrofolate  (cytoplasm)
   Genes: SCO1473

12. Phenylalanyl-tRNA synthetase (PHETRS), EC 6.1.1.20
   tRNA(Phe) + L-Phenylalanine + ATP → L-Phenylalanyl-tRNA(Phe) + Diphosphate + AMP  (cytoplasm)
   Genes: SCO1594 and SCO1595

13. Prolyl-tRNA synthetase (PROTRS), EC 6.1.1.15
   tRNA(Pro) + L-Proline + ATP → Diphosphate + AMP + L-Prolyl-tRNA(Pro)  (cytoplasm)
   Genes: SCO5699

14. Seryl-tRNA synthetase (SERTRS), EC 6.1.1.11
   tRNA(Ser) + L-Serine + ATP → Diphosphate + AMP + L-Seryl-tRNA(Ser)  (cytoplasm)
   Genes: SCO3961

15. Threonyl-tRNA synthetase (THRTRS), EC 6.1.1.3
   tRNA(Thr) + ATP + L-Threonine → L-Threonyl-tRNA(Thr) + Diphosphate + AMP  (cytoplasm)
   Genes: SCO3778 or SCO1531

16. Tryptophanyl-tRNA synthetase (TRPTRS), EC 6.1.1.2
   tRNA(Trp) + L-Tryptophan + ATP → Diphosphate + L-Tryptophanyl-tRNA(Trp) + AMP  (cytoplasm)
   Genes: SCO4839 or SCO3334

17. tyrosyl-tRNA synthetase (TYRTRS), EC 6.1.1.1
   L-Tyrosine + tRNA(Tyr) + ATP → Diphosphate + L-Tyrosyl-tRNA(Tyr) + AMP  (cytoplasm)
   Genes: SCO1818

18. Valyl-tRNA synthetase (VALTRS), EC 6.1.1.9
   tRNA(Val) + L-Valine + ATP → Diphosphate + AMP + L-Valyl-tRNA(Val)  (cytoplasm)
   Genes: SCO2615

Genes: SCO7600, SCO1501, SCO3304, SCO3795, SCO1663, SCO4235, SCO1473, SCO2504, SCO1508, SCO2076, SCO2571, SCO3303, SCO6384, SCO3397, SCO3792, SCO1594, SCO1595, SCO5699, SCO3961, SCO3778, SCO1531, SCO4839, SCO3334, SCO1818, SCO2615